Nicotinate and nicotinamide metabolism in Ligilactobacillus saerimneri 30a
Subsystem of 1227363.6 (emmamglass/ProbioticsAndWomensHealth), a genome-scale metabolic model of Ligilactobacillus saerimneri 30a. It holds 11 reactions and 13 genes.
The model file names no subsystems; reactions are grouped by the subsystem or pathway that their identifiers have in BiGG, VMH, KEGG or MetaCyc, so a group may be only a fragment of its pathway.
The model names genes by KEGG entries, such as lrm:LRC_07690. These are probably homologs, not this organism's own genes.

1. Rxnbwi-19.X, EC 2.7.1.23
   ATP + NAD ⇌ NADP + ADP + H+  (cytosol)
   Genes: lrm:LRC_07690

2. Quinolinate Synthase, EC 2.5.1.72
   Iminoaspartate + Glycerone-phosphate → Quinolinate + 2 H2O + Phosphate + H+  (cytosol)
   Genes: saga:M5M_19155

3. Nicotinamide ribonucleotide phosphohydrolase, EC 3.1.3.5
   Nicotinamide ribonucleotide + H2O ⇌ N-Ribosylnicotinamide + Phosphate  (cytosol)
   Genes: tco:Theco_1499 or bana:BARAN1_0251

4. ATP:N-ribosylnicotinamide 5'-phosphotransferase, EC 2.7.1.22
   ATP + N-Ribosylnicotinamide ⇌ ADP + H+ + Nicotinamide ribonucleotide  (cytosol)
   Genes: smf:Smon_0517

5. Atp:Nicotinamide-Nucleotide Adenylyltransferase, Nucleus, EC 2.7.7.1, 2.7.7.18
   ATP + Nicotinamide ribonucleotide ⇌ NAD + PPi  (cytosol)
   Genes: smf:Smon_0517 or mul:MUL_3692 or obj:EIO64_03080 or jep:BW721_05090

6. Nicotinamide-D-ribonucleotide amidohydrolase, EC 3.5.1.42
   H2O + Nicotinamide ribonucleotide ⇌ NH3 + Nicotinate ribonucleotide  (cytosol)
   Genes: lpg:BB562_06000

7. Nicotinate D-ribonucleotide phosphohydrolase, EC 3.1.3.5
   Nicotinate ribonucleotide + H2O → Nicotinate D-ribonucleoside + Phosphate  (cytosol)
   Genes: tco:Theco_1499 or bana:BARAN1_0251

8. Atp:Nicotinamide-Nucleotide Adenylyltransferase, Nucleus, EC 2.7.7.1, 2.7.7.18
   ATP + Nicotinate ribonucleotide → PPi + Deamido-NAD  (cytosol)
   Genes: smf:Smon_0517 or mul:MUL_3692 or obj:EIO64_03080 or jep:BW721_05090

9. Nad(+) Synthetase, EC 6.3.1.5, 6.3.5.1
   Deamido-NAD + ATP + NH3 → NAD + PPi + AMP + 2 H+  (cytosol)
   Genes: lsi:HN6_01037

10. Nicotinate Phosphoribosyltransferase, EC 2.4.2.11
   PPi + Nicotinate ribonucleotide ⇌ PRPP + Niacin  (cytosol)
   Genes: lrm:LRC_00690 or aaxa:NCTC10138_01451

11. N-ribosylnicotinamide ribohydrolase, EC 3.2.2.-, 3.2.2.1
   H2O + N-Ribosylnicotinamide → Nicotinamide + beta-D-Ribofuranose + H+  (cytosol)
   Genes: lagl:BEN83_04840